# Cardiolipin Biosynthesis CL(a-15:0/17:0/i-19:0/24:0) (SMP0224584)

Organism: Homo sapiens
Category: Metabolite Pathway / Metabolic

## Description
Cardiolipin (CL) is an important component of the inner mitochondrial membrane where it constitutes about 20% of the total lipid composition. It is essential for the optimal function of numerous enzymes that are involved in mitochondrial energy metabolism (Wikipedia). Cardiolipin biosynthesis occurs mainly in the mitochondria, but there also exists an alternative synthesis route for CDP-diacylglycerol that takes place in the endoplasmic reticulum. This second route may supplement this pathway. All membrane-localized enzymes are coloured dark green in the image. First, dihydroxyacetone phosphate (or glycerone phosphate) from glycolysis is used by the cytosolic enzyme glycerol-3-phosphate dehydrogenase [NAD(+)] to synthesize sn-glycerol 3-phosphate. Second, the mitochondrial outer membrane enzyme glycerol-3-phosphate acyltransferase esterifies an acyl-group to the sn-1 position of sn-glycerol 3-phosphate to form 1-acyl-sn-glycerol 3-phosphate (lysophosphatidic acid or LPA). Third, the enzyme 1-acyl-sn-glycerol-3-phosphate acyltransferase converts LPA into phosphatidic acid (PA or 1,2-diacyl-sn-glycerol 3-phosphate) by esterifying an acyl-group to the sn-2 position of the glycerol backbone. PA is then transferred to the inner mitochondrial membrane to continue cardiolipin synthesis. Fourth, magnesium-dependent phosphatidate cytidylyltransferase catalyzes the conversion of PA into CDP-diacylglycerol. Fifth, CDP-diacylglycerol--glycerol-3-phosphate 3-phosphatidyltransferase synthesizes phosphatidylglycerophosphate (PGP). Sixth, phosphatidylglycerophosphatase and protein-tyrosine phosphatase dephosphorylates PGP to form phosphatidylglycerol (PG). Last, cardiolipin synthase catalyzes the synthesis of cardiolipin by transferring a phosphatidyl group from a second CDP-diacylglycerol to PG. It requires a divalent metal cation cofactor.

## References
PMID 16678169, PMID 21173190, PMID 22409430, PMID 18238778, PMID 16460752, PMID 24549054, PMID 7772607, PMID 14702039, PMID 17974005